AalgeraePRA109 (maureencarey/paradigm): genome-scale metabolic model of an organism or community that the file does not name
File gf_no_ortho_AalgeraePRA109.xml in the GitHub repository maureencarey/paradigm.

The model has 871 reactions, 870 metabolites and 193 genes. Metabolites by compartment: cytoplasm 688, extracellular 116, periplasm 37, cytosol 14, thylakoid 4, eyespot 3, golgi apparatus 3, mitochondrion 2, peroxisome/glyoxysome 2, chloroplast 1.
The model file names no subsystems; reactions are grouped by the subsystem or pathway that their identifiers have in BiGG, VMH, KEGG or MetaCyc, so a group may be only a fragment of its pathway.

Subsystems (reactions, genes):
- Exchange and demand reactions: 150, 0
- Transport, extracellular: 69, 9
- Glycerolipid metabolism: 51, 5
- Transport, Inner Membrane: 48, 8
- Nucleotide Salvage Pathway: 42, 19
- Transport: 41, 14
- Cell Envelope Biosynthesis: 33, 10
- Cofactor and Prosthetic Group Biosynthesis: 33, 24
- Glycerophospholipid metabolism: 29, 7
- Fatty Acid Metabolism: 28, 4
- tRNA charging: 19, 30
- Reactions with no subsystem: 15, 1
- Alternate Carbon Metabolism: 15, 12
- Glycolysis / Gluconeogenesis: 14, 21
- Fatty Acid Degradation: 13, 2
- Lipids: 12, 3
- Pentose phosphate pathway: 12, 7
- Membrane Lipid Metabolism: 11, 5
- Peptide metabolism: 11, 0
- Fatty acid biosynthesis: 9, 4
- Fatty acid activation: 8, 2
- Lipopolysaccharide Biosynthesis / Recycling: 7, 5
- Phospholipid Biosynthesis: 6, 5
- Pyruvate metabolism: 6, 4
- Fatty acid elongation: 6, 1
- Purine metabolism: 6, 2
- Oxidative Phosphorylation: 5, 6
- Cysteine Metabolism: 5, 3
- Purine and Pyrimidine Biosynthesis: 5, 4
- Glycine and Serine Metabolism: 5, 3
- Nucleotides: 5, 5
- Tryptophan metabolism: 4, 0
- Methylglyoxal Metabolism: 3, 3
- Folate Metabolism: 3, 2
- Nucleotide Metabolism: 3, 4
- Vitamin B6 metabolism: 3, 1
- Glutathione metabolism: 3, 1
- Sterol Metabolism: 3, 1
- Fructose and mannose metabolism: 3, 3
- Sphingolipid metabolism: 3, 3
- Folate biosynthesis: 3, 1
- Energy Metabolism: 3, 0
- Glycine, serine and threonine metabolism: 3, 3
- Glycoprotein Metabolism: 3, 2
- Retinol metabolism: 3, 1
- Histidine metabolism: 3, 0
- Wood Ljungadhl Pathway: 3, 0
- Threonine and Lysine Metabolism: 3, 0
- Citric Acid Cycle: 3, 0
- Respiratory chain: 3, 0
- Biomass and maintenance functions: 2, 5
- Aminosugars metabolism: 2, 2
- Arabinose Metabolism: 2, 1
- Glutamate metabolism: 2, 2
- Sterol Biosynthesis: 2, 2
- Porphyrin and chlorophyll metabolism: 2, 2
- ATP-driven transport: 2, 1
- Nitrogen metabolism: 2, 1
- Pyrimidine metabolism: 2, 1
- Lipid & Cell Wall Metabolism: 2, 2
- Alanine and Aspartate Metabolism: 2, 1
- Quinone Biosynthesis: 2, 3
- Starch and sucrose metabolism: 2, 1
- One carbon pool by folate: 2, 1
- Arginine and proline metabolism: 2, 2
- Anaplerotic Reactions: 2, 2
- N-Glycan biosynthesis: 2, 1
- Amino acids and related molecules: 2, 1
- Butanoate metabolism: 2, 0
- Carotenoid biosynthesis: 2, 1
- Inorganic Ion Transport and Metabolism: 2, 3
- Taurine and hypotaurine metabolism: 2, 0
- Secondary transporters: 2, 0
- COA SYNTHESIS: 2, 0
- CoA Catabolism: 2, 0
- Alternate Carbon: 1, 1
- Valine, leucine and isoleucine degradation: 1, 1
- Glycerolipid Synthesis: 1, 1
- Vitamins and Cofactor Biosynthesis: 1, 1
- Cofactor recycling: 1, 1
- Benzoate degradation: 1, 1
- Tyrosine, Tryptophan, and Phenylalanine Metabolism: 1, 1
- ROS Detoxification: 1, 2
- Cofactor and Prosthetic Group Metabolism: 1, 1
- Pentose and glucuronate interconversions: 1, 1
- Riboflavin metabolism: 1, 1
- Cholesterol metabolism: 1, 1
- Xylose Metabolism: 1, 1
- Propanoate metabolism: 1, 1
- Amino sugar and nucleotide sugar metabolism: 1, 1
- Carbohydrates and related molecules: 1, 1
- Complex Alcohol Metabolism: 1, 1
- Methionine Metabolism: 1, 1
- Other Amino Acid Metabolism: 1, 1
- TCA cycle: 1, 1
- Phospholipid Metabolism: 1, 1
- Biotin metabolism: 1, 1
- Translation: 1, 1
- Thiamin Biosynthesis: 1, 1
- Aromatic Compound degradation: 1, 1
- Biosynthesis of unsaturated fatty acids: 1, 1
- Alternate Carbon, Butanediol Metabolism: 1, 1
- Selenoamino acid metabolism: 1, 0
- Redox Metabolism: 1, 0
- Pyruvate metabolism;Glyoxylate metabolism: 1, 0
- Fatty acid synthesis: 1, 0
- Phosphoglycerolipid metabolism: 1, 0
- tRNA Metabolism: 1, 1
- Glycolysis / Gluconeogenesis;Carbon fixation: 1, 1
- Carbon fixation: 1, 1
- Intracellular demand: 1, 0
- Pyridoxine Metabolism: 1, 0
- Lysine metabolism: 1, 0
- Transport, mitochondria: 1, 0
- Nucleotides and nucleic acids: 1, 0
- R Group Synthesis: 1, 0
- Glyoxylate Metabolism: 1, 0
- Phosphate and sulfur: 1, 0
- Amino acid metabolism: Alanine, Aspartate and Glutamate metabolism: 1, 0

Biomass reaction generic_biomass: 0.1364 L-Alanine [cytoplasm] + 0.1349 L-Arginine [cytoplasm] + 0.6245 L-Asparagine [cytoplasm] + 0.2994 L-Aspartate [cytoplasm] + 60.01 ATP [cytoplasm] + 0.0674 L-Cysteine [cytoplasm] + 0.1353 L-Glutamine [cytoplasm] + 0.3505 L-Glutamate [cytoplasm] + 0.1827 Glycine [cytoplasm] + 0.1063 L-Histidine [cytoplasm] + 0.3566 L-Isoleucine [cytoplasm] + 0.3405 L-Leucine [cytoplasm] + 0.5124 L-Lysine [cytoplasm] + 0.1019 L-Methionine [cytoplasm] + 0.1823 L-Phenylalanine [cytoplasm] + 0.1085 L-Proline [cytoplasm] + 0.3055 L-Serine [cytoplasm] + 0.2045 L-Threonine [cytoplasm] + 0.02095 L-Tryptophan [cytoplasm] + 0.1379 L-Tyrosine [cytoplasm] + 0.203 L-Valine [cytoplasm] => 59.81 ADP [cytoplasm] + biomass [cytosol] + 59.81 H+ [cytoplasm] + 59.806 Phosphate [cytoplasm]

Biomass reaction protein aggregate reaction for biomass: 0.1364 L-Alanyl-tRNA(Ala) [cytoplasm] + 0.1349 L-Arginyl-tRNA(Arg) [cytoplasm] + 0.6245 L-Asparaginyl-tRNA(Asn) [cytoplasm] + 0.2994 L-Aspartyl-tRNA(Asp) [cytoplasm] + 0.0674 L-Cysteinyl-tRNA(Cys) [cytoplasm] + 0.1 N Formylmethionyl tRNA [cytosol] + 0.1353 L-Glutaminyl-tRNA(Gln) [cytoplasm] + 0.3505 L-Glutamyl-tRNA(Glu) [cytoplasm] + 0.1827 Glycyl-tRNA(Gly) [cytoplasm] + 0.1063 L-Histidyl-tRNA(His) [cytoplasm] + 0.3566 L-Isoleucyl-tRNA(Ile) [cytoplasm] + 0.3405 L-Leucyl-tRNA(Leu) [cytoplasm] + 0.5124 L-Lysine-tRNA (Lys) [cytoplasm] + 0.1019 L-Methionyl-tRNA (Met) [cytoplasm] + 0.1823 L-Phenylalanyl-tRNA(Phe) [cytoplasm] + 0.1085 protrna [cytosol] + 0.3055 L-Seryl-tRNA(Ser) [cytoplasm] + 0.2045 L-Threonyl-tRNA(Thr) [cytoplasm] + 0.02095 L-Tryptophanyl-tRNA(Trp) [cytoplasm] + 0.1379 L-Tyrosyl-tRNA(Tyr) [cytoplasm] + 0.203 L-Valyl-tRNA(Val) [cytoplasm] => protein [cytosol]